A KEGG organism pathway
Organism: Candidatus Karelsulcia muelleri TETUND (Prokaryotes > Bacteria > Bacteroidota > Karelsulcia)
Genes are placed on KEGG's reference pathway by orthology. The organism may not use every step.

Reactions
3-Phospho-D-glyceroyl phosphate => D-Glyceraldehyde 3-phosphate. D-Glyceraldehyde 3-phosphate + Orthophosphate + NAD+ <=> 3-Phospho-D-glyceroyl phosphate + NADH + H+ (R01061, EC 1.2.1.12). Catalysed by glyceraldehyde 3-phosphate dehydrogenase (phosphorylating): gapA (SMTETUND_273).
D-Glyceraldehyde 3-phosphate + Glycerone phosphate => D-Fructose 1,6-bisphosphate. D-Fructose 1,6-bisphosphate <=> Glycerone phosphate + D-Glyceraldehyde 3-phosphate (R01068, EC 4.1.2.13). Catalysed by fructose-bisphosphate aldolase, class II: fbaA (SMTETUND_224).
D-Fructose 6-phosphate + D-Glyceraldehyde 3-phosphate <=> D-Erythrose 4-phosphate + D-Xylulose 5-phosphate (R01067, EC 2.2.1.1). Catalysed by transketolase: tkt (SMTETUND_051), dxs (SMTETUND_052).
D-Erythrose 4-phosphate + Glycerone phosphate => Sedoheptulose 1,7-bisphosphate. Sedoheptulose 1,7-bisphosphate <=> Glycerone phosphate + D-Erythrose 4-phosphate (R01829, EC 4.1.2.13). Catalysed by fructose-bisphosphate aldolase, class II: fbaA.
Sedoheptulose 7-phosphate + D-Glyceraldehyde 3-phosphate <=> D-Ribose 5-phosphate + D-Xylulose 5-phosphate (R01641, EC 2.2.1.1). Catalysed by transketolase: tkt, dxs.

Name of this pathway: Carbon fixation in photosynthetic organisms - Candidatus Karelsulcia muelleri TETUND
KEGG pathway smue00710
Class: Metabolism > Energy metabolism
